AGORA2 Bifidobacterium pseudocatenulatum IPLA36007: Nucleotide interconversion
Organism: Bifidobacterium pseudocatenulatum IPLA36007
39 reactions and 23 genes.

1. Adenylate Kinase, EC 2.7.4.3
   AMP + ATP <-> 2 ADP  (cytosol)
   Genes: AW18_RS02640

2. adenylate kinase (Inorganic triphosphate), EC 2.7.4.3
   AMP + triphosphate(5-) <-> ADP + Diphosphate  (cytosol)
   Genes: AW18_RS02640

3. Adenylate Cyclase, EC 4.6.1.1
   ATP -> 3,5-cyclic AMP(1-) + Diphosphate  (cytosol)
   Genes: (AW18_RS04335 or AW18_RS03075) or (AW18_RS03075 or AW18_RS04335)

4. ADPribose Diphosphatase, EC 3.6.1.13
   ADPribose + H2O -> AMP + 2 H+ + alpha-D-Ribose 5-phosphate  (cytosol)
   Genes: AW18_RS06020 or AW18_RS00105

5. Adenylosuccinate Synthase, EC 6.3.4.4
   L-aspartate + GTP + IMP -> N6-(1,2-Dicarboxyethyl)-AMP + GDP + 2 H+ + phosphate  (cytosol)
   Genes: AW18_RS04230

6. 3, 5-Bisphosphate Nucleotidase, EC 3.1.3.7, 3.1.3.97
   H2O + adenosine 3,5-bismonophosphate(4-) -> AMP + phosphate  (cytosol)

7. ATPcytidine 5-Phosphotransferase, EC 2.7.1.213, 2.7.1.48
   ATP + Cytidine -> ADP + CMP + H+  (cytosol)
   Genes: AW18_RS06460

8. cytidine kinase (GTP), EC 2.7.1.213, 2.7.1.48
   Cytidine + GTP -> CMP + GDP + H+  (cytosol)
   Genes: AW18_RS06460

9. ITPcytidine 5-phosphotransferase, EC 2.7.4.14
   Cytidine + ITP(3-) -> CMP + H+ + IDP(3-)  (cytosol)
   Genes: AW18_RS01225

10. Cytidylate Kinase (CMP), EC 2.7.4.14, 2.7.4.25
   ATP + CMP <-> ADP + CDP  (cytosol)
   Genes: AW18_RS01225

11. Nucleoside-Diphosphate Kinase (ATP:CDP), EC 2.7.4.6
   ATP + CDP <-> ADP + CTP  (cytosol)

12. dCTP deaminase, EC 3.5.4.13
   CTP + H2O + H+ -> Ammonium + UTP  (cytosol)
   Genes: AW18_RS01860

13. CTP Synthase (NH3), EC 6.3.4.2
   ATP + Ammonium + UTP -> ADP + CTP + 2 H+ + phosphate  (cytosol)
   Genes: AW18_RS05865

14. ribonucleoside-triphosphate reductase (CTP), EC 1.17.4.2
   CTP + Reduced thioredoxin -> dCTP + H2O + Oxidized thioredoxin  (cytosol)
   Genes: AW18_RS07680

15. dCTP deaminase, EC 3.5.4.13
   dCTP + H2O + H+ -> dUTP + Ammonium  (cytosol)
   Genes: AW18_RS01860

16. UTPcytidine 5-phosphotransferase, EC 2.7.1.48
   Cytidine + UTP -> CMP + H+ + UDP  (cytosol)
   Genes: AW18_RS06460

17. Nucleoside-Diphosphate Kinase (ATP:UDP), EC 2.7.4.6
   ATP + UDP <-> ADP + UTP  (cytosol)

18. ribonucleoside-triphosphate reductase (UTP), EC 1.17.4.2
   Reduced thioredoxin + UTP -> dUTP + H2O + Oxidized thioredoxin  (cytosol)
   Genes: AW18_RS07680

19. Ribonucleoside-Diphosphate Reductase (CDP), EC 1.17.4.1
   CDP + Reduced thioredoxin -> dCDP + H2O + Oxidized thioredoxin  (cytosol)
   Genes: AW18_RS05730 and AW18_RS05725 and AW18_RS05735

20. Cytidylate Kinase (dCMP), EC 2.7.4.13, 2.7.4.14, 2.7.4.25
   ATP + dCMP <-> ADP + dCDP  (cytosol)
   Genes: AW18_RS01225

21. Deoxyguanylate Kinase (dGMP:ATP), EC 2.7.4.12, 2.7.4.13, 2.7.4.8
   ATP + dGMP <-> ADP + dGDP  (cytosol)
   Genes: AW18_RS06930

22. Guanosine ribohydrolase, EC 3.2.2.1
   Guanosine + H2O -> Guanine + D-ribose  (cytosol)
   Genes: AW18_RS02325 or AW18_RS07045 or AW18_RS08365

23. IMP Dehydrogenase, EC 1.1.1.205
   H2O + IMP + NAD+ -> H+ + NADH + Xanthosine 5-phosphate  (cytosol)
   Genes: AW18_RS07435

24. GMP Synthase, EC 6.3.5.2
   ATP + L-glutamine + H2O + Xanthosine 5-phosphate -> AMP + L-glutamate + GMP + 2 H+ + Diphosphate  (cytosol)
   Genes: AW18_RS03345 or AW18_RS05985

25. Guanylate Kinase (GMP:ATP), EC 2.7.4.8
   ATP + GMP <-> ADP + GDP  (cytosol)
   Genes: AW18_RS06930

26. guanylate kinase (GMPdATP), EC 2.7.4.8
   dATP + GMP <-> dADP + GDP  (cytosol)
   Genes: AW18_RS06930

27. ATP:AMP Phosphotransferase Ec:2.7.4.11
   ATP + dAMP(2-) <-> ADP + dADP  (cytosol)
   Genes: AW18_RS02640

28. Inosine hydrolase, EC 3.2.2.8
   H2O + Inosine -> Hypoxanthine + D-ribose  (cytosol)
   Genes: AW18_RS08365 or AW18_RS02325 or AW18_RS07045

29. Nucleoside-Diphosphate Kinase (ATP:GDP), EC 2.7.4.6
   ATP + GDP <-> ADP + GTP  (cytosol)

30. Ribonucleoside-Diphosphate Reductase (ADP), EC 1.17.4.1
   ADP + Reduced thioredoxin -> dADP + H2O + Oxidized thioredoxin  (cytosol)
   Genes: AW18_RS05735 and AW18_RS05725 and AW18_RS05730

31. Ribonucleoside-Diphosphate Reductase (GDP), EC 1.17.4.1
   GDP + Reduced thioredoxin -> dGDP + H2O + Oxidized thioredoxin  (cytosol)
   Genes: AW18_RS05735 and AW18_RS05730 and AW18_RS05725

32. Ribonucleoside-Diphosphate Reductase (UDP), EC 1.17.4.1
   Reduced thioredoxin + UDP -> dUDP + H2O + Oxidized thioredoxin  (cytosol)
   Genes: AW18_RS05730 and AW18_RS05725 and AW18_RS05735

33. ribonucleoside-triphosphate reductase (ATP), EC 1.17.4.2
   ATP + Reduced thioredoxin -> dATP + H2O + Oxidized thioredoxin  (cytosol)
   Genes: AW18_RS07680

34. ribonucleoside-triphosphate reductase (GTP), EC 1.17.4.2
   GTP + Reduced thioredoxin -> dGTP + H2O + Oxidized thioredoxin  (cytosol)
   Genes: AW18_RS07680

35. Thymidylate Synthase, EC 2.1.1.45
   dUMP + 5,10-Methylenetetrahydrofolate -> 7,8-Dihydrofolate + dTMP  (cytosol)
   Genes: AW18_RS05050

36. DTMP Kinase, EC 2.7.4.12, 2.7.4.13, 2.7.4.9
   ATP + dTMP -> ADP + dTDP  (cytosol)
   Genes: AW18_RS03615

37. Nucleoside-Diphosphate Kinase (ATP:dTDP), EC 2.7.4.6
   ATP + dTDP <-> ADP + dTTP  (cytosol)

38. UMP Kinase, EC 2.7.4.14, 2.7.4.22, 2.7.4.4
   ATP + UMP <-> ADP + UDP  (cytosol)

39. Xanthosine hydrolase, EC 3.2.2.8
   H2O + xanthosine -> D-ribose + Xanthine  (cytosol)
   Genes: AW18_RS02325 or AW18_RS07045 or AW18_RS08365

Genes: AW18_RS02640, AW18_RS04335, AW18_RS03075, AW18_RS06020, AW18_RS00105, AW18_RS04230, AW18_RS05865, AW18_RS06460, AW18_RS01225, AW18_RS01860, AW18_RS06930, AW18_RS03615, AW18_RS03345, AW18_RS05985, AW18_RS02325, AW18_RS07045, AW18_RS08365, AW18_RS07435, AW18_RS05735, AW18_RS05725, AW18_RS05730, AW18_RS07680, AW18_RS05050